Lactobacillus salivarius strain JCM 1047 (Tjmoutinho/Lactobacillus): alpha-Linolenic acid metabolism
Organism: Ligilactobacillus salivarius
3 reactions and 1 gene.
The model file names no subsystems; reactions are grouped by the subsystem or pathway that their identifiers have in BiGG, VMH, KEGG or MetaCyc, so a group may be only a fragment of its pathway.

- NAD + 3-Hydroxy-OPC8-CoA <-> NADH + H+ + 3-Oxo-OPC8-CoA in the cytosol. rxn07680 (EC 1.1.1.211, 1.1.1.35), encoded by 1624__SBML_DOT2SBML_DOT__peg_._2078.
- NAD + 3-Hydroxy-OPC4-CoA <-> NADH + H+ + 3-Oxo-OPC4-CoA in the cytosol. rxn07688 (EC 1.1.1.211, 1.1.1.35), encoded by 1624__SBML_DOT2SBML_DOT__peg_._2078.
- NAD + 3-Hydroxy-OPC6-CoA <-> NADH + H+ + 3-Oxo-OPC6-CoA in the cytosol. rxn07684 (EC 1.1.1.211, 1.1.1.35), encoded by 1624__SBML_DOT2SBML_DOT__peg_._2078.